# Biotin metabolism - Staphylococcus aureus subsp. aureus HO 5096 0412 (MRSA)
KEGG pathway sux00780
Organism: Staphylococcus aureus subsp. aureus HO 5096 0412 (MRSA) (Prokaryotes > Bacteria > Bacilli > Staphylococcus)
Projected from a reference pathway through KEGG orthologs, so not all of it need apply to this organism.
Class: Metabolism > Metabolism of cofactors and vitamins

Biotin (vitamin H or vitamin B7) is the essential cofactor of biotin-dependent carboxylases, such as pyruvate carboxylase and acetyl-CoA carboxylase. Mammals cannot synthesize biotin, while in bacteria, fungi, and plants it is synthesized from pimelate thioester through different pathways. In E. coli and many organisms, pimelate thioester is derived from malonyl-ACP. The pathway starts with the methylation to malonyl-ACP methyl ester, followed by the fatty acid chain elongation cycle to form pimeloyl-ACP methyl ester, which is then demethylated to form pimeloyl-ACP. Pimeloyl-ACP is converted to biotin through the final four steps in the biotin bicyclic ring assembly, which are conserved among biotin-producing organisms. In B. subtilis, biotin is derived from pimeloyl-ACP formed by oxidative cleavage of long-chain acyl-ACPs. Some bacteria synthesize biotin from pimeloyl-CoA derived from pimelate. Biotin is covalently attached to biotin-dependent carboxylase by biotin protein ligase, also known as holocarboxylase synthase in mammals, to form an active holocarboxylase. After degradation of the biotinylated carboxylase into biocytin, it is further degraded by biotinidase to release free biotin, which is recycled in holocarboxylase synthesis. Biotin is catabolized by beta-oxidation of the valeric acid side chain or oxidation of sulfur in the heterocyclic ring.

Biotin biosynthesis, pimeloyl-ACP/CoA => biotin (module M00123, complete in this genome):
1. Pimeloyl-[acyl-carrier protein] => 8-Amino-7-oxononanoate. Pimeloyl-[acyl-carrier protein] + L-Alanine <=> 8-Amino-7-oxononanoate + Acyl-carrier protein + CO2 (R10124, EC 2.3.1.47). Catalysed by 8-amino-7-oxononanoate synthase: SAEMRSA15_23230.
2. New starting compound: Pimeloyl-CoA => 8-Amino-7-oxononanoate. Pimeloyl-CoA + L-Alanine <=> 8-Amino-7-oxononanoate + CoA + CO2 (R03210, EC 2.3.1.47). Catalysed by 8-amino-7-oxononanoate synthase: SAEMRSA15_23230.
3. 8-Amino-7-oxononanoate => 7,8-Diaminononanoate. S-Adenosyl-L-methionine + 8-Amino-7-oxononanoate <=> S-Adenosyl-4-methylthio-2-oxobutanoate + 7,8-Diaminononanoate (R03231, EC 2.6.1.62). Catalysed by adenosylmethionine---8-amino-7-oxononanoate aminotransferase: bioA (SAEMRSA15_23250).
4. 7,8-Diaminononanoate => Dethiobiotin. ATP + 7,8-Diaminononanoate + CO2 <=> ADP + Orthophosphate + Dethiobiotin (R03182, EC 6.3.3.3). Catalysed by dethiobiotin synthetase: SAEMRSA15_23260.
5. Dethiobiotin => Biotin. Dethiobiotin + Sulfur donor + 2 S-Adenosyl-L-methionine + 2 e- + 2 H+ <=> Biotin + 2 L-Methionine + 2 5'-Deoxyadenosine (R01078, EC 2.8.1.6). Catalysed by biotin synthase: bioB (SAEMRSA15_23240).

Pimeloyl-ACP biosynthesis, BioC-BioH pathway, malonyl-ACP => pimeloyl-ACP (module M00572, partly present):
1. Malonyl-[acyl-carrier protein] => Malonyl-[acp] methyl ester. Reaction R09543. No gene is listed for this step.
2. Malonyl-[acp] methyl ester => 3-Ketoglutaryl-[acp] methyl ester. Malonyl-[acp] methyl ester + Malonyl-[acyl-carrier protein] <=> 3-Ketoglutaryl-[acp] methyl ester + CO2 + Acyl-carrier protein (R10115, EC 2.3.1.179). Catalysed by 3-oxoacyl-[acyl-carrier-protein] synthase II: fabF (SAEMRSA15_08130).
3. 3-Ketoglutaryl-[acp] methyl ester => 3-Hydroxyglutaryl-[acp] methyl ester. 3-Ketoglutaryl-[acp] methyl ester + NADPH + H+ <=> 3-Hydroxyglutaryl-[acp] methyl ester + NADP+ (R10116, EC 1.1.1.100). Catalysed by 3-oxoacyl-[acyl-carrier protein] reductase: fabG (SAEMRSA15_10640), SAEMRSA15_11130.
4. 3-Hydroxyglutaryl-[acp] methyl ester => Enoylglutaryl-[acp] methyl ester. 3-Hydroxyglutaryl-[acp] methyl ester <=> Enoylglutaryl-[acp] methyl ester + H2O (R10117, EC 4.2.1.59). Catalysed by 3-hydroxyacyl-[acyl-carrier-protein] dehydratase: fabZ (SAEMRSA15_20070).
5. Enoylglutaryl-[acp] methyl ester => Glutaryl-[acp] methyl ester. Enoylglutaryl-[acp] methyl ester + NADPH + H+ <=> Glutaryl-[acp] methyl ester + NADP+ (R10118, EC 1.3.1.10). Catalysed by enoyl-[acyl-carrier protein] reductase I: fabI (SAEMRSA15_08410).
6. Glutaryl-[acp] methyl ester => 3-Ketopimeloyl-[acp] methyl ester. Glutaryl-[acp] methyl ester + Malonyl-[acyl-carrier protein] <=> 3-Ketopimeloyl-[acp] methyl ester + CO2 + Acyl-carrier protein (R10119, EC 2.3.1.179). Catalysed by 3-oxoacyl-[acyl-carrier-protein] synthase II: fabF.
7. 3-Ketopimeloyl-[acp] methyl ester => 3-Hydroxypimeloyl-[acp] methyl ester. 3-Ketopimeloyl-[acp] methyl ester + NADPH + H+ <=> 3-Hydroxypimeloyl-[acp] methyl ester + NADP+ (R10120, EC 1.1.1.100). Catalysed by 3-oxoacyl-[acyl-carrier protein] reductase: fabG, SAEMRSA15_11130.
8. 3-Hydroxypimeloyl-[acp] methyl ester => Enoylpimeloyl-[acp] methyl ester. 3-Hydroxypimeloyl-[acp] methyl ester <=> Enoylpimeloyl-[acp] methyl ester + H2O (R10121, EC 4.2.1.59). Catalysed by 3-hydroxyacyl-[acyl-carrier-protein] dehydratase: fabZ.
9. Enoylpimeloyl-[acp] methyl ester => Pimeloyl-[acyl-carrier protein] methyl ester. Enoylpimeloyl-[acp] methyl ester + NADPH + H+ <=> Pimeloyl-[acyl-carrier protein] methyl ester + NADP+ (R10122, EC 1.3.1.10). Catalysed by enoyl-[acyl-carrier protein] reductase I: fabI.
10. Pimeloyl-[acyl-carrier protein] methyl ester => Pimeloyl-[acyl-carrier protein]. Reaction R09725. No gene is listed for this step.

Further reactions:
  Pimelate => Pimeloyl-CoA. ATP + Pimelate + CoA <=> AMP + Diphosphate + Pimeloyl-CoA (R03209, EC 6.2.1.14). Catalysed by 6-carboxyhexanoate--CoA ligase: SAEMRSA15_23220.
  8-Amino-7-(carboxyamino)nonanoate => Dethiobiotin. 8-Amino-7-(carboxyamino)nonanoate + ATP <=> Dethiobiotin + ADP + Orthophosphate (R12934, EC 6.3.3.3). Catalysed by dethiobiotin synthetase: SAEMRSA15_23260.
  Biotin => Biotinyl-5'-AMP. ATP + Biotin <=> Diphosphate + Biotinyl-5'-AMP (R01074, EC 6.3.4.15). Catalysed by BirA family transcriptional regulator, biotin operon repressor / biotin---[acetyl-CoA-carboxylase] ligase: birA (SAEMRSA15_13170).
  Biotinyl-5'-AMP => Holo-[carboxylase]. Biotinyl-5'-AMP + Apo-[carboxylase] <=> AMP + Holo-[carboxylase] (R05145, EC 6.3.4.15). Catalysed by BirA family transcriptional regulator, biotin operon repressor / biotin---[acetyl-CoA-carboxylase] ligase: birA.

Modules complete in this genome:
  Biotin biosynthesis, pimeloyl-ACP/CoA => biotin (M00123)
  Biotin biosynthesis, BioW pathway, pimelate => pimeloyl-CoA => biotin (M00577)
